One subsystem of Lactobacillus murinus DSM 20452 = NBRC 14221 (Tjmoutinho/Lactobacillus), a genome-scale metabolic model of Ligilactobacillus murinus DSM 20452 = NBRC 14221: 9 reactions and 6 genes.
The model file names no subsystems; reactions are grouped by the subsystem or pathway that their identifiers have in BiGG, VMH, KEGG or MetaCyc, so a group may be only a fragment of its pathway.

reaction | equation | compartment | EC | gene rule | PMID
ATP:L-glutamate 5-phosphotransferase | ATP + L-Glutamate ⇌ ADP + L-Glutamyl 5-phosphate | cytosol | 2.7.2.11 | 1423772_._3_._peg_._119 | -
L-glutamate-5-semialdehyde:NADP+ 5-oxidoreductase (phosphorylating) | NADPH + H+ + L-Glutamyl 5-phosphate → NADP + Phosphate + L-Glutamate5-semialdehyde | cytosol | 1.2.1.41 | 1423772_._3_._peg_._118 | -
L-glutamate 5-semialdehyde dehydratase (spontaneous) | L-Glutamate5-semialdehyde → H2O + H+ + 1-Pyrroline-5-carboxylate | cytosol | - | - | -
L-Proline:NADP+ 5-oxidoreductase | NADP + L-Proline ⇌ NADPH + 2 H+ + 1-Pyrroline-5-carboxylate | cytosol | 1.5.1.2 | 1423772_._3_._peg_._1100 | -
L-Proline:NAD+ 5-oxidoreductase | NAD + L-Proline ⇌ NADH + 2 H+ + 1-Pyrroline-5-carboxylate | cytosol | 1.5.1.2 | 1423772_._3_._peg_._1100 | -
L-ornithine carboxy-lyase (putrescine-forming) | Ornithine + H+ → CO2 + Putrescine | cytosol | 4.1.1.17 | 1423772_._3_._peg_._757 or 1423772_._3_._peg_._1453 | -
gamma-glutamyl-gamma aminobutyric acid dehydrogenase | H2O + NADP + gamma-glutamyl-gamma-butyraldehyde → NADPH + 2 H+ + gamma-Glutamyl-GABA | cytosol | 1.2.1.- | 1423772_._3_._peg_._1448 | -
4-aminobutanal:NAD+ 1-oxidoreductase | H2O + NAD + 4-Aminobutanal → NADH + 2 H+ + GABA | cytosol | 1.2.1.-, 1.2.1.19, 1.2.1.3 | 1423772_._3_._peg_._1448 | -
rxn05126 | H2O + NAD + gamma-glutamyl-gamma-butyraldehyde → NADH + 2 H+ + gamma-Glutamyl-GABA | cytosol | 1.2.1.- | 1423772_._3_._peg_._1448 | -

Genes: 1423772_._3_._peg_._119, 1423772_._3_._peg_._757, 1423772_._3_._peg_._1453, 1423772_._3_._peg_._1448, 1423772_._3_._peg_._1100, 1423772_._3_._peg_._118

Subsystem: Arginine and proline metabolism